GCF_012317185.1 (pascalaldo/bigg_models_data), a genome-scale metabolic model of an organism or community that the file does not name: subsystems with one or two reactions
The model file names no subsystems; reactions are grouped by the subsystem or pathway that their identifiers have in BiGG, VMH, KEGG or MetaCyc, so a group may be only a fragment of its pathway.

Alternate Carbon
1. 1,3-propanediol dehydrogenase (13PPDH2_1)
   H+ + L-Lactaldehyde + NADPH <-> 1,3-Propanediol + NADP+  (cytosol)
   Genes: CLOINNGCF_012317185_13660

Pantothenate and CoA biosynthesis
1. 2-dehydropantoate formaldehyde-lyase (3-methyl-2-oxobutanoate-forming) (2DHPFALDL), EC 2.1.2.11, 4.1.2.12
   2-Dehydropantoate <-> 3-Methyl-2-oxobutanoate + Formaldehyde  (cytosol)

Urea cycle and metabolism of amino groups
1. 4-Aminobutyraldehyde:NAD+ oxidoreductase (4ABUTD), EC 1.2.1.3
   4-Aminobutanal + H2O + NADP+ <-> 4-Aminobutanoate + 2 H+ + NADPH  (cytosol)

Aromatic Acid Breakdown
1. Aldehyde dehydrogenase  4 hydroxyphenylacetaldehyde  NAD (4HALDD), EC 1.2.1.53
   4-Hydroxyphenylacetaldehyde + H2O + NAD+ <-> 4-Hydroxyphenylacetate + 2 H+ + NADH  (cytosol)
   Genes: CLOINNGCF_012317185_07890

Energy Production and Conversion
1. Salicin 6-phosphate glucohydrolase (6PHBG2)
   H2O + Salicin 6-phosphate <-> 2-(Hydroxymethyl)phenol + Beta D glucose 6 phosphate  (cytosol)
   Genes: CLOINNGCF_012317185_00175
2. Glyceraldehyde-3-phosphate dehydrogenase (GAPD_1)
   Glyceraldehyde 3-phosphate + NAD+ + Phosphate -> 3-Phospho-D-glyceroyl phosphate + NADH + H+  (cytosol)
   Genes: CLOINNGCF_012317185_20050

Riboflavin metabolism
1. Acid phosphatase (FMN) (ACP1_FMN), EC 3.1.3.102, 3.1.3.2
   FMN C17H19N4O9P + H2O -> Phosphate + Riboflavin C17H20N4O6  (cytosol)
   Genes: CLOINNGCF_012317185_02715 or CLOINNGCF_012317185_05755 or CLOINNGCF_012317185_18495

Alternate Carbon, Butanediol Metabolism
1. Acetoin dehydrogenase (ACTD2)
   R Acetoin + CoA + NAD+ -> Acetaldehyde + Acetyl-CoA + H+ + NADH  (cytosol)
   Genes: CLOINNGCF_012317185_03295 or CLOINNGCF_012317185_05945

Nucleotides
1. Adenylate kinase (d form) (ADKd)
   DAMP + DATP <-> 2 DADP  (cytosol)
   Genes: CLOINNGCF_012317185_03865
2. ADPglucose diphosphatase (ADPGLC), EC 3.6.1.13, 3.6.1.21, 3.6.1.9
   ADPglucose + H2O -> AMP + D-Glucose 1-phosphate + 2 H+  (cytosol)

aminophosphonate metabolism
1. 2 aminoethylphosphonate pyruvate transaminase (AEPPYRTA), EC 2.6.1.37
   2-Aminoethylphosphonate + Pyruvate -> Phosphonoacetaldehyde + L-Alanine + H+  (cytosol)
   Genes: CLOINNGCF_012317185_04045
2. Phosphonoacetaldehyde hydrolase (PALDH), EC 3.11.1.1
   Phosphonoacetaldehyde + H2O -> Acetaldehyde + Phosphate  (cytosol)
   Genes: CLOINNGCF_012317185_04045

Coenzymes and prosthetic groups
1. 4 amino 5 hydroxymethyl 2 methylpyrimidine synthetase (AHMMPS_1)
   5-amino-1-(5-phospho-D-ribosyl)imidazole + H2O -> 4-Amino-5-hydroxymethyl-2-methylpyrimidine + Glycolaldehyde + 0.5 O2 + Phosphate  (cytosol)
   Genes: CLOINNGCF_012317185_11995

Purine metabolism (De novo)
1. Phosphoribosylaminoimidazole carboxylase  ATP dependent (AIRC1)
   5-amino-1-(5-phospho-D-ribosyl)imidazole + ATP + CO2 + H2O -> 5-amino-1-(5-phospho-D-ribosyl)imidazole-4-carboxylate + ADP + 2 H+ + Phosphate  (cytosol)
   Genes: CLOINNGCF_012317185_00330
2. Phosphoribosylamine---glycine ligase (PPRGL), EC 6.3.4.13
   ATP + Glycine + 5-Phospho-beta-D-ribosylamine <-> ADP + N1-(5-Phospho-D-ribosyl)glycinamide + H+ + Phosphate  (cytosol)
   Genes: CLOINNGCF_012317185_21950

IMP Biosynthesis
1. Phosphoribosylaminoimidazole carboxylase (AIRCr), EC 4.1.1.21
   5-amino-1-(5-phospho-D-ribosyl)imidazole + CO2 <-> 5-amino-1-(5-phospho-D-ribosyl)imidazole-4-carboxylate + H+  (cytosol)
   Genes: CLOINNGCF_012317185_00330

Vitamin B12 and protoheme metabolism
1. SAMU3
   S-Adenosyl-L-methionine + 7 H+ + Uroporphyrinogen III -> S-Adenosyl-L-homocysteine + Precorrin-1  (cytosol)
   Genes: CLOINNGCF_012317185_09430
2. ALMPC
   S-Adenosyl-L-methionine + Precorrin-1 -> S-Adenosyl-L-homocysteine + Dihydrosirohydrochlorin + 8 H+  (cytosol)
   Genes: CLOINNGCF_012317185_09430

Methylglyoxal Metabolism
1. Methylglyoxal synthase (MGSA), EC 4.2.3.3
   Dihydroxyacetone phosphate -> Methylglyoxal + Phosphate  (cytosol)
   Genes: none (spontaneous)
2. Aldose reductase (methylglyoxal) (ALR2), EC 1.1.1.-
   H+ + Methylglyoxal + NADPH -> Acetol cytosol + NADP+  (cytosol)
   Genes: CLOINNGCF_012317185_02575 or CLOINNGCF_012317185_06855 or CLOINNGCF_012317185_15015 or CLOINNGCF_012317185_17480

Cofactor and Prosthetic Group Biosynthesis, Pantothenate and CoA Biosynthesis
1. ATP:pantetheine-4'-phosphate adenylyltransferase (APPAT), EC 2.7.7.3
   ATP + H+ + Pantetheine 4'-phosphate -> Dephospho-CoA + Diphosphate  (cytosol)
   Genes: CLOINNGCF_012317185_09315

Pentose and glucuronate interconversions
1. Arabinose reductase (ARABR), EC 1.1.1.2, 1.1.1.21
   L-Arabinose + H+ + NADPH -> L Arabinitol + NADP+  (cytosol)
   Genes: CLOINNGCF_012317185_15015 or CLOINNGCF_012317185_15050 or CLOINNGCF_012317185_17480

Urea cycle/amino group metabolism
1. Arginase (ARGN), EC 3.5.3.1
   L-Arginine + H2O -> Ornithine + Urea  (cytosol)
   Genes: CLOINNGCF_012317185_17555

Aromatic Compound degradation
1. Benzoate CoA ligase (BCOALIG), EC 6.2.1.25
   ATP + Benzoate + CoA + 4 H+ -> AMP + Benzoyl-CoA + Diphosphate  (cytosol)
2. Benzoylsuccinyl-CoA thiolase (BSCT)
   CoA + 4 H+ + O-Succinylbenzoyl-CoA <-> Benzoyl-CoA + Succinyl-CoA  (cytosol)

ROS Detoxification
1. Catalase (CAT), EC 1.11.1.21, 1.11.1.6
   2 Hydrogen peroxide -> 2 H2O + O2  (cytosol)
   Genes: CLOINNGCF_012317185_13790
2. Superoxide dismutase (SPODM), EC 1.15.1.1
   2 H+ + 2 Superoxide anion -> Hydrogen peroxide + O2  (cytosol)
   Genes: CLOINNGCF_012317185_03640

Cell Envelope Biosynthesis, Cellulose Metabolism
1. Cellulose synthase  UDP forming (CELLS)
   H2O [cytosol] + 4 UDPglucose [cytosol] -> Cellulose (n=4 repeating units) [periplasm] + 4 H+ [cytosol] + 4 UDP [cytosol]

Alternate Carbon and Nitrogen source, Amines and Polyamines Metabolism
1. CHOLINE-SULFATASE-RXN (CHOLSH), EC 3.1.6.6
   Choline sulfate + H2O -> Choline + H+ + Sulfate  (cytosol)
   Genes: CLOINNGCF_012317185_16495

Redox Metabolism
1. CMCBTFL
   Carboxymycobactin T (R=8 carbon, final carbon is carboxyl group) [cytosol] + Iron (Fe3+) [extracellular space] -> Iron(III) chelated carboxymycobactin T (R=8 carbon, final carbon is carboxyl group) [cytosol]
   Genes: CLOINNGCF_012317185_04560
2. CMCBTFU
   Iron(III) chelated carboxymycobactin T (R=8 carbon, final carbon is carboxyl group) -> Carboxymycobactin T (R=8 carbon, final carbon is carboxyl group) + Iron (Fe3+) + H+  (cytosol)
   Genes: CLOINNGCF_012317185_04560

Iron uptake and metabolism
1. Carboxymycobactin Fe loading reaction  spontaneous (CMCBTFexs)
   Carboxymycobactin T (R=8 carbon, final carbon is carboxyl group) + Iron (Fe3+) -> Iron(III) chelated carboxymycobactin T (R=8 carbon, final carbon is carboxyl group)  (extracellular space)
   Genes: none (spontaneous)
2. Ferripyoverdine complex formation  P putida KT2440 specific (FE3PYOVDL2)
   Iron (Fe3+) + Pyoverdine P putida specific <-> Ferrypyoverdine P putida KT2440 specific  (extracellular space)
   Genes: none (spontaneous)

Folate biosynthesis
1. Dihydroneopterin aldolase (DHNPA_1)
   Dihydroneopterin -> 2 Amino 4 hydroxy 6 hydroxymethyl 7 8 dihydropteridine + Glycolaldehyde  (cytosol)
2. Dihydropteroate synthase (DHPS)
   2 Amino 4 hydroxy 6 hydroxymethyl 7 8 dihydropteridine + 4-Aminobenzoate -> Dihydropteroate + H2O  (cytosol)

Pyrimidine catabolism
1. Dihydrouracil dehydrogenase (NADP) (DURAD), EC 1.3.1.2
   5,6-dihydrouracil + NADP+ <-> H+ + NADPH + Uracil  (cytosol)
2. B-ureidopropionase (UPPN), EC 3.5.1.6
   N-Carbamoyl-beta-alanine + H2O + 2 H+ -> Beta-Alanine + CO2 + Ammonium  (cytosol)
   Genes: CLOINNGCF_012317185_19930

Energy Metabolism
1. Menaquinone:FAD oxidoreductase (FADMQOR)
   FADH2 + Menaquinone 8 -> FAD + Menaquinol 8  (cytosol)
   Genes: CLOINNGCF_012317185_12465

Transport, solvent extrusion
1. Formaldehyde extrusion  pp (FALDtpp2)
   Formaldehyde [cytosol] + H+ [periplasm] -> Formaldehyde [periplasm] + H+ [cytosol]
   Genes: CLOINNGCF_012317185_13340 or CLOINNGCF_012317185_15035

Phosphate and sulfur
1. FMN dependent monooxygenase  butanesulfonate (FDMO2_1)
   Butanesulfonate + Flavin mononucleotide reduced C17H21N4O9P + O2 -> Butanal + FMN C17H19N4O9P + H2O + H+ + Sulfite  (cytosol)
2. FMN dependent monooxygenase  sulfoacetate (FDMO5_1)
   Flavin mononucleotide reduced C17H21N4O9P + O2 + Sulfoacetate -> FMN C17H19N4O9P + Glyoxylate + H2O + H+ + Sulfite  (cytosol)

Membrane bioenergetics
1. FMN reductase  NADPH dependent (FMNRy)
   FMN C17H19N4O9P + H+ + NADPH -> Flavin mononucleotide reduced C17H21N4O9P + NADP+  (cytosol)
   Genes: CLOINNGCF_012317185_00110

Alternate Carbon source
1. D Galactosamine transport via PEPPyr  periplasm (GALAMPTSpp)
   D Galactosamine C6H13NO5 [periplasm] + Phosphoenolpyruvate [cytosol] -> D Galactosamine 6 phosphate C6H14NO8P [cytosol] + Pyruvate [cytosol]
   Genes: CLOINNGCF_012317185_02935 and CLOINNGCF_012317185_02940 and CLOINNGCF_012317185_20120
2. N Acetyl D Galactosamine 6 phosphate isomerase (GALAM6PISO), EC 5.3.1.-
   D Galactosamine 6 phosphate C6H14NO8P + H2O -> Ammonium + D-Tagatose 6-phosphate  (cytosol)
   Genes: CLOINNGCF_012317185_02945

Putative Transporters
1. 4-aminobutyrate/glutamate antiport (GLUABUTt7)
   4-Aminobutanoate [cytosol] + L-Glutamate [extracellular space] <-> 4-Aminobutanoate [extracellular space] + L-Glutamate [cytosol]
   Genes: CLOINNGCF_012317185_01105

Glyoxylate Metabolism
1. Glycerate kinase (GLYCK), EC 2.7.1.31
   ATP + (R)-Glycerate -> 3-Phospho-D-glycerate + ADP + H+  (cytosol)
   Genes: CLOINNGCF_012317185_06110 or CLOINNGCF_012317185_22500
2. Glycolate dehydrogenase (NAD) (GLYCLTDx), EC 1.1.1.26, 1.1.1.29, 1.1.1.79
   Glyoxylate + H+ + NADH -> Glycolate + NAD+  (cytosol)
   Genes: CLOINNGCF_012317185_03075

Glutathione metabolism
1. Glutathione hydralase (periplasmic) (GTHRDH_syn), EC 3.4.19.13
   Reduced glutathione + H2O -> Cys Gly + L-Glutamate  (cytosol)
   Genes: CLOINNGCF_012317185_22105

Nitrite metabolism
1. Hydroxylamine reductase (HAMR), EC 1.7.1.10, 1.7.99.1
   2 H+ + Hydroxylamine + NADH <-> H2O + NAD+ + Ammonium  (cytosol)
   Genes: CLOINNGCF_012317185_01660

Glyoxylate and dicarboxylate metabolism
1. (3R)-3-Hydroxybutanoyl-CoA hydro-lyase (HBCHLR), EC 4.2.1.55
   (R)-3-Hydroxybutyryl-CoA <-> Crotonoyl-CoA + H2O  (cytosol)
   Genes: CLOINNGCF_012317185_12455

Citrate cycle (TCA cycle)
1. Isocitrate dehydrogenase (NAD) (ICDHx), EC 1.1.1.286, 1.1.1.41
   Isocitrate + NAD+ <-> 2-Oxoglutarate + CO2 + NADH  (cytosol)
   Genes: CLOINNGCF_012317185_15560

Amino acid metabolism: Valine, Leucine and Isoleucine biosynthesis
1. Ketol-acid reductoisomerase (KARI_1)
   (S)-2-Aceto-2-hydroxybutanoate -> (R)-3-Hydroxy-3-methyl-2-oxopentanoate  (cytosol)
   Genes: CLOINNGCF_012317185_11345
2. Ketol-acid reductoisomerase, (R)-2,3-Dihydroxy-3-methylpentanoate forming (KARI_23dhmp_1)
   (R)-3-Hydroxy-3-methyl-2-oxopentanoate + H+ + NADPH -> (R)-2,3-Dihydroxy-3-methylpentanoate + NADP+  (cytosol)
   Genes: CLOINNGCF_012317185_11345

Fatty acid synthesis
1. B-ketoacyl synthetase (n-C18:1) (KAS17)
   Acetyl-CoA + 22 H+ + 8 Malonyl CoA + 15 NADPH -> 8 CO2 + 9 CoA + 7 H2O + 15 NADP+ + Octadecenoate (n-C18:1)  (cytosol)
   Genes: (CLOINNGCF_012317185_15865 and CLOINNGCF_012317185_15870) or (CLOINNGCF_012317185_15860 and CLOINNGCF_012317185_15865 and CLOINNGCF_012317185_15870)

Terpenoid backbone biosynthesis
1. MECDPDH4E
   2-C-methyl-D-erythritol 2,4-cyclodiphosphate + Reduced ferredoxin + H+ <-> Oxidized ferredoxin + 1-hydroxy-2-methyl-2-(E)-butenyl 4-diphosphate + H2O  (cytosol)
   Genes: CLOINNGCF_012317185_10610

Inositol phosphate metabolism
1. Myo Inositol 1 phosphate synthase (MI1PS), EC 5.5.1.4
   D-Glucose 6-phosphate -> 1D-myo-Inositol 1-phosphate  (cytosol)

Inositol Metabolism
1. Methylmalonate-semialdehyde dehydrogenase (malonic semialdehyde) (MMSAD3), EC 1.2.1.18, 1.2.1.27
   CoA + Malonate semialdehyde + NAD+ -> Acetyl-CoA + CO2 + NADH  (cytosol)

Sulfur metabolism
1. Metanesulfonate reductase  NADPH2 (MSULR), EC 1.8.2.2
   Methanethiol + 3 H2O + 3 NADP+ <-> 4 H+ + Methanesulfonate + 3 NADPH  (cytosol)

Vitamins and Cofactor Biosynthesis
1. 5,10-methylenetetrahydrofolate reductase (FADH2) (MTHFR), EC 1.7.99.5
   FADH2 + H+ + 5,10-Methylenetetrahydrofolate -> 5-Methyltetrahydrofolate + FAD  (cytosol)
   Genes: CLOINNGCF_012317185_17725
2. Phosphopantothenate-cysteine ligase (PPNCL), EC 6.3.2.5
   D-4'-Phosphopantothenate + CTP + L-Cysteine -> N-((R)-4-Phosphopantothenoyl)-L-cysteine + CDP + H+ + Phosphate  (cytosol)
   Genes: CLOINNGCF_012317185_15955

Cofactor biosynthesis: Folate biosynthesis
1. 5, 10 methylenetetrahydrofolate reductase NADPH (MTHFR3_1), EC 1.5.1.20
   2 H+ + 5,10-Methylenetetrahydrofolate + NADPH -> 5-Methyltetrahydrofolate + NADP+  (cytosol)
   Genes: CLOINNGCF_012317185_17725

Nitrogen metabolism
1. Ferredoxin-nitrate reductase (NAR_syn), EC 1.7.7.2
   2 Reduced ferredoxin + 2 H+ + Nitrate -> 2 Oxidized ferredoxin + H2O + Nitrite  (cytosol)
2. Nitrite Reductase (NADPH) (NTRIR2y), EC 1.7.1.4
   5 H+ + 3 NADPH + Nitrite -> 2 H2O + 3 NADP+ + Ammonium  (cytosol)
   Genes: CLOINNGCF_012317185_10515

beta-Alanine metabolism
1. Nalpha-(beta-alanyl)-L-histidine hydrolase IR (NBAHH_ir)
   L-Carnosine + H2O -> Beta-Alanine + L-Histidine  (cytosol)
   Genes: CLOINNGCF_012317185_21365

Other
1. Ammomnium proton dissociation (NH3c)
   H+ + Ammonia <-> Ammonium  (cytosol)
   Genes: none (spontaneous)

Biomass and maintenance functions
1. Nucleoside-triphosphatase (ATP) (NTP1), EC 3.6.1.15, 3.6.1.3, 3.6.1.5, 3.6.1.8, 3.6.3.1, 3.6.3.10, 3.6.3.11, 3.6.3.12, 3.6.3.14, 3.6.3.15, 3.6.3.16, 3.6.3.17, 3.6.3.18, 3.6.3.19, 3.6.3.2, 3.6.3.20, 3.6.3.21, 3.6.3.22, 3.6.3.23, 3.6.3.24, 3.6.3.25, 3.6.3.26, 3.6.3.27, 3.6.3.28, 3.6.3.29, 3.6.3.3, 3.6.3.30, 3.6.3.31, 3.6.3.32, 3.6.3.33, 3.6.3.34, 3.6.3.35, 3.6.3.36, 3.6.3.37, 3.6.3.38, 3.6.3.39, 3.6.3.4, 3.6.3.40, 3.6.3.41, 3.6.3.42, 3.6.3.43, 3.6.3.44, 3.6.3.46, 3.6.3.47, 3.6.3.48, 3.6.3.49, 3.6.3.5, 3.6.3.50, 3.6.3.51, 3.6.3.52, 3.6.3.53, 3.6.3.54, 3.6.3.6, 3.6.3.7, 3.6.3.8, 3.6.3.9, 3.6.4.1, 3.6.4.10, 3.6.4.11, 3.6.4.12, 3.6.4.13, 3.6.4.2, 3.6.4.3, 3.6.4.4, 3.6.4.5, 3.6.4.6, 3.6.4.7, 3.6.4.8, 3.6.4.9
   ATP + H2O -> ADP + H+ + Phosphate  (cytosol)
   Genes: CLOINNGCF_012317185_12135
2. ATP maintenance requirement (ATPM), EC 3.6.1.15, 3.6.1.3, 3.6.1.5
   ATP + H2O -> ADP + H+ + Phosphate  (cytosol)

CoA Biosynthesis
1. 4'-Phosphopantothenate:L-cysteine ligase (PPNCL3), EC 6.3.2.5
   D-4'-Phosphopantothenate + ATP + L-Cysteine -> N-((R)-4-Phosphopantothenoyl)-L-cysteine + AMP + H+ + Diphosphate  (cytosol)
   Genes: CLOINNGCF_012317185_15955

Translation
1. Pseudouridylate synthase (PSUDS)
   Alpha-D-Ribose 5-phosphate + Uracil -> H2O + Pseudouridine 5 phosphate  (cytosol)

Raffinose Metabolism
1. Raffinose hydrolyzing enzyme (RAFH), EC 3.2.1.26
   H2O + Raffinose -> D-Fructose + Melibiose  (cytosol)
   Genes: CLOINNGCF_012317185_17230

Alanine, aspartate and glutamate metabolism
1. Serine-pyruvate aminotransferase (SPTc), EC 2.6.1.51
   Pyruvate + L-Serine -> L-Alanine + Hydroxypyruvate  (cytosol)
   Genes: CLOINNGCF_012317185_07735

Thiamine metabolism
1. Thiamin phosphatase (THMP), EC 3.1.3.2
   H2O + Thiamin monophosphate -> Phosphate + Thiamin  (cytosol)

Tryptophan metabolism
1. Tryptophan transaminase (TRPTA), EC 2.6.1.27
   2-Oxoglutarate + L-Tryptophan <-> L-Glutamate + Indolepyruvate  (cytosol)
   Genes: CLOINNGCF_012317185_01855

Aminosugar metabolism
1. UDP-N-acetyl-D-glucosamine 2-epimerase (Hydrolysis) (UAG2EMA), EC 3.2.1.183, 5.1.3.14, 5.1.3.7
   H2O + UDP-N-acetyl-D-glucosamine <-> N-Acetyl-D-mannosamine + H+ + UDP  (cytosol)
   Genes: CLOINNGCF_012317185_14030
2. UDP-N-acetylglucosamine 4-epimerase (UAG4Ei), EC 5.1.3.2, 5.1.3.7
   UDP-N-acetyl-D-glucosamine <-> UDP-N-acetyl-D-galactosamine  (cytosol)
   Genes: CLOINNGCF_012317185_14030

Amino sugar and nucleotide sugar metabolism
1. UAGHD
   H+ + NADH + UDP-N-acetyl-3-O-(1-carboxyvinyl)-D-glucosamine -> NAD+ + UDP-N-acetylmuramate  (cytosol)
   Genes: CLOINNGCF_012317185_13275

Channel-type facilitator
1. Cation Diffusion Facilitator (Cdf) Tcdb:2.A.4.2.3 (r2465_1)
   Zinc [extracellular space] -> Zinc [cytosol]
   Genes: CLOINNGCF_012317185_06090 or CLOINNGCF_012317185_08795 or CLOINNGCF_012317185_14160